One subsystem of MEint11576 (celawson87/reverseEcology), a genome-scale metabolic model of an organism or community that the file does not name: 4 reactions and 3 genes.
The model file names no subsystems; reactions are grouped by the subsystem or pathway that their identifiers have in BiGG, VMH, KEGG or MetaCyc, so a group may be only a fragment of its pathway.

reaction | equation | compartment | EC | gene rule | PMID
sn-Glycero-3-phosphoethanolamine glycerophosphohydrolase | H2O + Glycerophosphoethanolamine => Glycerol-3-phosphate + Aminoethanol | cytosol | 3.1.4.2, 3.1.4.46 | MEint11576_CDS_847 or MEint11576_CDS_1595 | -
sn-Glycerol-3-phosphate:NADP+ 2-oxidoreductase | NADP + Glycerol-3-phosphate <=> NADPH + H+ + Glycerone-phosphate | cytosol | 1.1.1.94 | MEint11576_CDS_1738 | -
sn-Glycerol-3-phosphate:NAD+ 2-oxidoreductase | NAD + Glycerol-3-phosphate <=> NADH + H+ + Glycerone-phosphate | cytosol | 1.1.1.8, 1.1.1.94 | MEint11576_CDS_1738 | -
sn-Glycero-3-phosphocholine glycerophosphohydrolase | H2O + Glycerophosphocholine => Glycerol-3-phosphate + Choline | cytosol | 3.1.4.2, 3.1.4.46 | MEint11576_CDS_847 or MEint11576_CDS_1595 | -

Genes: MEint11576_CDS_847, MEint11576_CDS_1595, MEint11576_CDS_1738

Subsystem: Glycerophospholipid metabolism